One subsystem of gapfilled_cpd10515_c0 (C-CoMP-STC/GEM-mit1002), a genome-scale metabolic model of an organism or community that the file does not name: 15 reactions and 11 genes.
The model file names no subsystems; reactions are grouped by the subsystem or pathway that their identifiers have in BiGG, VMH, KEGG or MetaCyc, so a group may be only a fragment of its pathway.

- Acetyl-CoA + Hexanoyl-CoA <=> CoA + 3-Oxooctanoyl-CoA in the cytosol. Hexanoyl-CoA:acetyl-CoA C-acyltransferase (EC 2.3.1.16), encoded by 1682 or 554 or 1247 or 1607.
- (S)-Hydroxydecanoyl-CoA <=> H2O + (2E)-Decenoyl-CoA in the cytosol. (S)-Hydroxydecanoyl-CoA hydro-lyase (EC 4.2.1.17, 4.2.1.74), encoded by 1273 or 555 or 2174 or 1681 or 1248 or 2481.
- (S)-3-Hydroxydodecanoyl-CoA <=> H2O + (2E)-Dodecenoyl-CoA in the cytosol. (S)-3-Hydroxydodecanoyl-CoA hydro-lyase (EC 4.2.1.17, 4.2.1.74), encoded by 1273 or 555 or 2174 or 1681 or 1248 or 2481.
- (S)-3-Hydroxyhexadecanoyl-CoA <=> H2O + (2E)-Hexadecenoyl-CoA in the cytosol. (S)-3-Hydroxyhexadecanoyl-CoA hydro-lyase (EC 4.2.1.17, 4.2.1.74), encoded by 1273 or 555 or 2174 or 1681 or 1248 or 2481.
- Acetyl-CoA + Octanoyl-CoA <=> CoA + 3-Oxodecanoyl-CoA in the cytosol. Octanoyl-CoA:acetyl-CoA C-acyltransferase (EC 2.3.1.16), encoded by 1682 or 554 or 1247 or 1682 or 554 or 1247 or 1607.
- Acetyl-CoA + Myristoyl-CoA <=> CoA + 3-Oxopalmitoyl-CoA in the cytosol. myristoyl-CoA:acetylCoA C-myristoyltransferase (EC 2.3.1.155, 2.3.1.16), encoded by 1682 or 554 or 1247 or 1607.
- NAD + (S)-3-Hydroxyhexadecanoyl-CoA <=> NADH + H+ + 3-Oxopalmitoyl-CoA in the cytosol. (S)-3-Hydroxyhexadecanoyl-CoA:NAD+ oxidoreductase (EC 1.1.1.211, 1.1.1.35), no gene assigned.
- (S)-Hydroxyoctanoyl-CoA <=> H2O + (2E)-Octenoyl-CoA in the cytosol. (S)-Hydroxyoctanoyl-CoA hydro-lyase (EC 4.2.1.17, 4.2.1.74), encoded by 1273 or 555 or 2174 or 1681 or 1248 or 2481.
- Acetyl-CoA + Decanoyl-CoA <=> CoA + 3-Oxododecanoyl-CoA in the cytosol. Decanoyl-CoA:acetyl-CoA C-acyltransferase (EC 2.3.1.16), encoded by 1682 or 554 or 1247 or 1682 or 554 or 1247 or 1607.
- NAD + (S)-Hydroxyhexanoyl-CoA <=> NADH + H+ + 3-Oxohexanoyl-CoA in the cytosol. (S)-Hydroxyhexanoyl-CoA:NAD+ oxidoreductase (EC 1.1.1.211, 1.1.1.35), encoded by 1681 or 1248 or 555.
- Acetyl-CoA + Butyryl-CoA <=> CoA + 3-Oxohexanoyl-CoA in the cytosol. butanoyl-CoA:acetyl-CoA C-butanoyltransferase (EC 2.3.1.16, 2.3.1.9), encoded by 1682 or 554 or 1247 or 1682 or 1607.
- H2O + Palmitoyl-CoA => CoA + H+ + Palmitate in the cytosol. Palmitoyl-CoA hydrolase (EC 3.1.2.2, 3.1.2.22), encoded by 1938.
- (S)-3-Hydroxytetradecanoyl-CoA <=> H2O + (2E)-Tetradecenoyl-CoA in the cytosol. (S)-3-Hydroxytetradecanoyl-CoA hydro-lyase (EC 4.2.1.17, 4.2.1.74), encoded by 1273 or 555 or 2174 or 1681 or 1248 or 2481.
- (S)-Hydroxyhexanoyl-CoA <=> H2O + (2E)-Hexenoyl-CoA in the cytosol. (S)-Hydroxyhexanoyl-CoA hydro-lyase (EC 4.2.1.-, 4.2.1.17, 4.2.1.74), encoded by 1273 or 555 or 2174 or 1681 or 1248 or 2481.
- Acetyl-CoA + Lauroyl-CoA <=> CoA + 3-Oxotetradecanoyl-CoA in the cytosol. Lauroyl-CoA:acetyl-CoA C-acyltransferase (EC 2.3.1.16), encoded by 1607 or 1682 or 554 or 1247 or 1682 or 554 or 1247.

Subsystem: Fatty acid elongation